Generated by homology with MetaCyc database (JunGeng/Microbiota-D3): tRNA-uridine 2-thiolation (bacteria)
Organism: an organism or community that the file does not name
3 reactions and 3 genes.

- L-cysteine + -Cys- => L-alanine + C15812 in the system. cysteine desulfurase;L-cysteine:[protein cysteine] sulfurtransferase, encoded by WP_003501731.1.
- ATP + A(H2) + TusE-S-sulfanylcysteine + a tRNA uridine34 => AMP + an oxidized electron carrier + diphosphate + H+ + TusE-L-cysteine + a 2-thiouridine in tRNA in the system. tRNA-specific 2-thiouridylase (EC 2.8.1.13), encoded by WP_003501734.1.
- an oxidized electron carrier + glycine + GTP + (-)CH2H4folate + H2O + a 2-thiouridine in tRNA => DIHYDROFOLATE-GLU-N + A(H2) + GDP + 2 H+ + phosphate + a 5-carboxymethylaminomethyl-2-thiouridine34 in tRNA in the system. 5-carboxymethylaminomethyluridine-tRNA synthase, encoded by WP_003503711.1.